Organism: Mus musculus
Category: Metabolic

Summary
A triglyceride (TG, triacylglycerol, TAG, or triacylglyceride) is an ester derived from glycerol and three fatty acids. Triglycerides are the main constituents of body fat in humans and other animals, as well as vegetable fat. They are also present in the blood to enable the bidirectional transference of adipose fat and blood glucose from the liver, and are a major component of human skin oils (Wikipedia). De novo biosynthesis of triglycerides is also known as the phosphatidic acid pathway, and it is mainly associated with the liver and adipose tissue. All membrane-localized enzymes are coloured dark green in the image. First, dihydroxyacetone phosphate (or glycerone phosphate) from glycolysis is used by the cytosolic enzyme glycerol-3-phosphate dehydrogenase [NAD(+)] to synthesize sn-glycerol 3-phosphate. Second, the mitochondrial outer membrane enzyme glycerol-3-phosphate acyltransferase esterifies an acyl-group to the sn-1 position of sn-glycerol 3-phosphate to form 1-acyl-sn-glycerol 3-phosphate (lysophosphatidic acid or LPA). The next three steps are localized to the endoplasmic reticulum membrane. The enzyme 1-acyl-sn-glycerol-3-phosphate acyltransferase converts LPA into phosphatidic acid (1,2-diacyl-sn-glycerol 3-phosphate) by esterifying an acyl-group to the sn-2 position of the glycerol backbone. Next, magnesium-dependent phosphatidate phosphatase catalyzes the conversion of phosphatidic acid into diacylglycerol. Last, the enzyme diacylglycerol O-acyltransferase synthesizes triacylglycerol from diacylglycerol and a fatty acyl-CoA.

Proteins
Diacylglycerol O-acyltransferase 1 (Dgat1, Q9Z2A7); Glycerol-3-phosphate acyltransferase 1, mitochondrial (Gpam, Q61586); Phosphatidate phosphatase LPIN1 (Lpin1, Q91ZP3); 1-acyl-sn-glycerol-3-phosphate acyltransferase beta (Agpat2, Q8K3K7); Glycerol-3-phosphate dehydrogenase [NAD(+)], cytoplasmic (Gpd1, P13707)

Metabolites
Coenzyme A; DG(10:0/18:0/0:0); Decanoyl-CoA; Dihydroxyacetone phosphate; Glycerol 3-phosphate; Hydrogen Ion; Isoeicosanoyl-CoA; LPA(10:0/0:0); NAD; NADH; PA(10:0/18:0); Phosphate; Stearoyl-CoA; TG(10:0/18:0/i-20:0); Water

Steps
1. NADH + Dihydroxyacetone phosphate + Hydrogen Ion => NAD + Glycerol 3-phosphate; enzyme: Glycerol-3-phosphate dehydrogenase [NAD(+)], cytoplasmic (Gpd1)
2. Decanoyl-CoA + Glycerol 3-phosphate => Coenzyme A + LPA(10:0/0:0); enzyme: Glycerol-3-phosphate acyltransferase 1, mitochondrial (Gpam)
3. Transport: LPA(10:0/0:0) [Mitochondrial Outer Membrane] => LPA(10:0/0:0) [Endoplasmic Reticulum Membrane]
4. Stearoyl-CoA + LPA(10:0/0:0) => Coenzyme A + PA(10:0/18:0); enzyme: 1-acyl-sn-glycerol-3-phosphate acyltransferase beta (Agpat2)
5. Water + PA(10:0/18:0) => DG(10:0/18:0/0:0) + Phosphate; enzyme: Phosphatidate phosphatase LPIN1 (Lpin1)
6. DG(10:0/18:0/0:0) + Isoeicosanoyl-CoA => TG(10:0/18:0/i-20:0) + Coenzyme A; enzyme: Diacylglycerol O-acyltransferase 1 (Dgat1)

Linked pathways
Glycolysis via Dihydroxyacetone phosphate

Pathway: De Novo Triacylglycerol Biosynthesis TG(10:0/18:0/i-20:0) (SMP0101372, PW102412)